formaldehyde oxidation VI (H4MPT pathway) in Methanobrevibacter smithii ATCC 35061
Subsystem of Generated by homology with MetaCyc database (JunGeng/Microbiota-D3), a genome-scale metabolic model of Methanobrevibacter smithii ATCC 35061. It holds 3 reactions and 5 genes.

- 5,10-methenyltetrahydromethanopterin + H2O <-> 5-formyl-tetrahydromethanopterin + H+ in the system. methenyltetrahydropterin cyclohydrolase;methenyl-H4SPT cyclohydrolase;methenyl-H4MPT cyclohydrolase (EC 3.5.4.27), encoded by mch [WP_004035167.1]. Rhea 19056; KEGG R03464.
- 5-formyl-tetrahydromethanopterin + H2O -> formate + H+ + tetrahydromethanopterin in the system. formyltransferase/hydrolase complex, encoded by MSM_RS01510 [WP_004034736.1] or fhcD [WP_004035887.1] or MSM_RS07110 [WP_011954496.1].
- formaldehyde + tetrahydromethanopterin -> 5,10-methylene-tetrahydromethanopterin + H2O in the system. 5,6,7,8-tetrahydromethanopterin hydro-lyase (EC 4.2.1.147), encoded by MSM_RS06135 [WP_011954361.1]. PMID 15632161. Rhea 24679; KEGG R08058.

Genes: mch, MSM_RS01510, fhcD, MSM_RS07110, MSM_RS06135